One subsystem of blankName (QuantitativeBiology/ai-hackathon-humangem), a genome-scale metabolic model of Homo sapiens: 125 reactions and 151 genes.

1. MAR03965, EC 3.6.1.23
   dUDP + H2O → dUMP + H+ + Pi  (cytosol)
   Genes: DUT

2. ATP:dUMP phosphotransferase, EC 2.7.4.9
   ADP + dUDP ⇌ ATP + dUMP  (cytosol)
   Genes: DTYMK

3. ATP diphosphohydrolase (diphosphate-forming), EC 3.6.1.19
   ATP + H2O → AMP + H+ + PPi  (mitochondria)
   Genes: ITPA

4. ADP phosphohydrolase, EC 3.6.1.5
   ADP + H2O → AMP + H+ + Pi  (extracellular)
   Genes: ENTPD1 or ENTPD3 or ENTPD8
   Evidence: PMID 11278936

5. ATP:CMP phosphotransferase, EC 2.7.4.14
   ADP + CDP ⇌ ATP + CMP  (mitochondria)
   Genes: CMPK2
   Evidence: PMID 10462544, 11912132, 132087, 7581800, 8867780

6. ATP:thymidine 5'-phosphotransferase, EC 2.7.1.21
   ATP + thymidine → ADP + dTMP + H+  (cytosol)
   Genes: TK1
   Evidence: PMID 1063125, 14519855, 3457791

7. UTP phosphohydrolase, EC 3.6.1.39, 3.6.1.5
   H2O + UTP → H+ + Pi + UDP  (extracellular)
   Genes: ENTPD1 or ENTPD3 or ENTPD8
   Evidence: PMID 15652174, 16752921, 17095758

8. ATP:adenosine 5'-phosphotransferase
   adenosine + ATP → ADP + AMP + H+  (mitochondria)
   Genes: ADK or DCK

9. GTP phosphohydrolase, EC 3.6.5.1, 3.6.5.2, 3.6.5.3, 3.6.5.4, 3.6.5.5, 3.6.5.6
   GTP + H2O → GDP + H+ + Pi  (extracellular)
   Genes: ENTPD2 or DNM2 or DNM1L or EEF1A2 or DNM1 or ENTPD1 or EFL1 or EEF1A1 or GFM2 or EEF2 or ENTPD3 or GFM1 or CANT1 or TUFM or ENTPD5 or ENTPD8 or ENTPD4 or ENTPD6 or DNM3
   Evidence: PMID 15652174, 16752921, 17095758

10. ATP:cytidine 5'-phosphotransferase, EC 2.7.1.48
   ATP + cytidine → ADP + CMP + H+  (cytosol)
   Genes: UCK1 or UCK2 or UCKL1
   Evidence: PMID 132087, 64250

11. ATP:sulfate adenylyltransferase, EC 2.7.7.4
   ATP + H+ + sulfate → adenylyl sulfate + PPi  (cytosol)
   Genes: PAPSS1 or PAPSS2
   Evidence: PMID 10679223

12. ATP:adenylylsulfate 3'-phosphotransferase, EC 2.7.1.25
   adenylyl sulfate + ATP → ADP + H+ + PAPS  (cytosol)
   Genes: PAPSS1 or PAPSS2
   Evidence: PMID 10679223, 11931637

13. IDP phosphohydrolase, EC 3.6.1.5, 3.6.1.6
   H2O + IDP → H+ + IMP + Pi  (extracellular)
   Genes: ENTPD2 or ENTPD1 or ENTPD3 or CANT1 or ENTPD5 or ENTPD8 or ENTPD4 or ENTPD6
   Evidence: PMID 15652174, 16752921, 17095758

14. 5,6-dihydrouracil:NAD+ oxidoreductase, EC 1.3.1.1
   5,6-Dihydrouracil + NAD+ ⇌ H+ + NADH + uracil  (cytosol)
   Evidence: PMID 1260500

15. deoxyuridine:orthophosphate 2-deoxy-D-ribosyltransferase, EC 2.4.2.3
   2-deoxy-D-ribose-1-phosphate + uracil ⇌ deoxyuridine + Pi  (cytosol)
   Genes: UPP2 or UPP1
   Evidence: PMID 14038100, 14156740, 6198074, 7838140

16. ATP:deoxyuridine 5'-phosphotransferase, EC 2.7.1.21
   ATP + deoxyuridine → ADP + dUMP + H+  (cytosol)
   Genes: TK1
   Evidence: PMID 1063125, 16630572, 3457791

17. ATP:thymidine 5'-phosphotransferase, EC 2.7.1.21
   ATP + thymidine → ADP + dTMP + H+  (mitochondria)
   Genes: TK2
   Evidence: PMID 1063125, 14519855, 3457791

18. dCDP nucleotidohydrolase, EC 3.6.1.12
   dCDP + H2O → dCMP + H+ + Pi  (cytosol)
   Genes: DCTPP1
   Evidence: PMID 6121703

19. dCMP aminohydrolase, EC 3.5.4.12
   dCMP + H2O → dUMP + NH3  (cytosol)
   Genes: DCTD
   Evidence: PMID 8448179

20. MAR08450, EC 2.7.4.14
   dCDP + dGDP ⇌ dCMP + dGTP  (cytosol)
   Genes: CMPK1

21. MAR08452, EC 2.7.4.14
   2 dCDP ⇌ dCMP + dCTP  (cytosol)
   Genes: CMPK1

22. MAR08454, EC 2.7.4.14
   dADP + dCDP ⇌ dATP + dCMP  (cytosol)
   Genes: CMPK1

23. MAR07802, EC 2.7.4.3
   2 dADP ⇌ dAMP + dATP  (cytosol)
   Genes: AK5

24. MAR07869, EC 2.7.4.14
   dADP + UDP ⇌ dATP + UMP  (cytosol)
   Genes: CMPK1

25. MAR08469, EC 2.7.4.14
   CDP + dADP ⇌ CMP + dATP  (cytosol)
   Genes: CMPK1

26. MAR07863, EC 2.7.4.14
   CDP + UDP ⇌ CTP + UMP  (cytosol)
   Genes: CMPK1

27. MAR08463, EC 2.7.4.14
   CDP + dCDP ⇌ CTP + dCMP  (cytosol)
   Genes: CMPK1

28. MAR08465, EC 2.7.4.14
   2 CDP ⇌ CMP + CTP  (cytosol)
   Genes: CMPK1

29. MAR08456, EC 2.7.4.14
   dCDP + UDP ⇌ dCMP + UTP  (cytosol)
   Genes: CMPK1

30. MAR08461, EC 2.7.4.3
   dCDP + GDP ⇌ dCMP + GTP  (cytosol)
   Genes: AK5

31. MAR07865, EC 2.7.4.14
   2 UDP ⇌ UMP + UTP  (cytosol)
   Genes: CMPK1

32. MAR07867, EC 2.7.4.14
   GDP + UDP ⇌ GTP + UMP  (cytosol)
   Genes: CMPK1

33. MAR07871, EC 2.7.4.14
   dCDP + UDP ⇌ dCTP + UMP  (cytosol)
   Genes: CMPK1

34. MAR08471, EC 2.7.4.14
   CDP + dCDP ⇌ CMP + dCTP  (cytosol)
   Genes: CMPK1

35. MAR07873, EC 2.7.4.14
   dGDP + UDP ⇌ dGTP + UMP  (cytosol)
   Genes: CMPK1

36. MAR08448, EC 2.7.4.14
   CDP + dGDP ⇌ CMP + dGTP  (cytosol)
   Genes: CMPK1

37. MAR08467, EC 2.7.4.14
   CDP + UDP ⇌ CMP + UTP  (cytosol)
   Genes: CMPK1

38. ATP:deoxyguanosine 5'-phosphotransferase, EC 2.7.1.113
   ATP + deoxyguanosine → ADP + dGMP + H+  (mitochondria)
   Genes: DGUOK
   Evidence: PMID 15748706

39. MAR08481
   dADP + dGDP ⇌ dATP + dGMP  (mitochondria)

40. ATP:deoxyadenosine 5'-phosphotransferase, EC 2.7.1.76
   ATP + deoxyadenosine → ADP + dAMP + H+  (cytosol)
   Genes: ADA
   Evidence: PMID 11812127, 202960

41. 10-formyltetrahydrofolate:5'-phosphoribosylglycinamide formyltransferase, EC 2.1.2.2
   10-formyl-THF + GAR → H+ + N-formyl-GAR + THF  (cytosol)
   Genes: GART
   Evidence: PMID 11381136, 4084560, 9265631

42. Guanosine aminohydrolase, EC 3.5.4.15
   guanosine + H2O → NH3 + xanthosine  (cytosol)
   Evidence: PMID 10348987, 14725335

43. MAR07162, EC 2.7.7.8
   Pi + RNA → 0.18 ADP + 0.3 CDP + 0.34 GDP + 0.18 UDP  (cytosol)
   Genes: (POLR3G or POLR3GL) and (PAPOLA or PAPOLG or TENT2 or PAPOLB) and (TUT7 or TUT4 or TUT1) and POLR2J and POLR3B and POLR2B and POLR3E and POLR1H and POLR1A and POLR2E and POLRMT and POLR2F and POLR3H and POLR2C and POLR2I and MTPAP and POLR1B and POLR3F and POLR1E and POLR2D and POLR2K and POLR3A and POLR3K and POLR2H and POLR2G and POLR3D and POLR1C and POLR2L and POLR2A and POLR3C and POLR1D

44. MAR03967, EC 2.7.4.14
   CDP + GDP ⇌ CMP + GTP  (cytosol)
   Genes: CMPK1

45. ATP:CMP phosphotransferase, EC 2.7.4.14, 2.7.4.25
   ADP + CDP ⇌ ATP + CMP  (cytosol)
   Genes: CMPK1
   Evidence: PMID 10462544, 11912132, 132087, 7581800, 8867780

46. MAR07164, EC 3.1.11.2
   H2O + RNA → 0.18 AMP + 0.3 CMP + 0.34 GMP + H+ + 0.18 UMP  (cytosol)
   Genes: (RAD1 and RAD9A) or TREX2 or TREX1

47. adenosine 5'-monophosphate phosphohydrolase, EC 3.1.3.5
   AMP + H2O → adenosine + Pi  (lysosome)
   Genes: NT5C2 or NT5C1A or NT5C3A or NT5C or NT5E or NT5C3B or NT5C1B or NT5M

48. uridine 5'-monophosphate phosphohydrolase, EC 3.1.3.5
   H2O + UMP → Pi + uridine  (lysosome)
   Genes: NT5C2 or NT5C1A or NT5C3A or NT5C or NT5E or NT5C3B or NT5C1B or NT5M

49. cytidine-5'-monophosphate phosphohydrolase, EC 3.1.3.5
   CMP + H2O → cytidine + Pi  (lysosome)
   Genes: NT5C2 or NT5C1A or NT5C3A or NT5C or NT5E or NT5C3B or NT5C1B or NT5M

50. thymidylate 5'-phosphohydrolase, EC 3.1.3.-
   dTMP + H2O → Pi + thymidine  (lysosome)
   Genes: NT5C2 or NT5C1A or NT5C3A or NT5C or NT5E or NT5C3B or NT5C1B or NT5M

51. guanosine 5'-monophosphate phosphohydrolase, EC 3.1.3.5
   GMP + H2O → guanosine + Pi  (lysosome)
   Genes: NT5C2 or NT5C1A or NT5C3A or NT5C or NT5E or NT5C3B or NT5C1B or NT5M

52. MAR07800, EC 2.7.4.3
   ADP + GDP ⇌ AMP + GTP  (cytosol)
   Genes: AK5

53. MAR07801, EC 2.7.4.10
   ADP + GDP ⇌ AMP + GTP  (mitochondria)
   Genes: AK3

54. MAR07866, EC 2.7.4.14
   2 UDP ⇌ UMP + UTP  (nucleus)
   Genes: CMPK1

55. MAR07864, EC 2.7.4.14
   CDP + UDP ⇌ CTP + UMP  (nucleus)
   Genes: CMPK1

56. nucleoside-triphosphate:RNA nucleotidyltransferase (DNA-directed), EC 2.7.7.6, 2.7.7.19, 2.7.7.52
   0.18 ATP + 0.3 CTP + 0.34 GTP + 0.18 UTP → PPi + RNA  (nucleus)
   Genes: (POLR3G or POLR3GL) and (PAPOLA or PAPOLG or TENT2 or PAPOLB) and (TUT7 or TUT4 or TUT1) and POLR2J and POLR3B and POLR2B and POLR3E and POLR1H and POLR1A and POLR2E and POLRMT and POLR2F and POLR3H and POLR2C and POLR2I and MTPAP and POLR1B and POLR3F and POLR1E and POLR2D and POLR2K and POLR3A and POLR3K and POLR2H and POLR2G and POLR3D and POLR1C and POLR2L and POLR2A and POLR3C and POLR1D

57. ATP:CDP phosphotransferase, EC 2.7.4.6
   ADP + CTP ⇌ ATP + CDP  (nucleus)
   Genes: NME1 or NME2

58. MAR08449, EC 2.7.4.14
   CDP + dGDP ⇌ CMP + dGTP  (nucleus)
   Genes: CMPK1

59. Deoxynucleoside triphosphate:DNA deoxynucleotidyltransferase, EC 2.7.7.7
   0.3 dATP + 0.2 dCTP + 0.2 dGTP + 0.3 dTTP → DNA + PPi  (nucleus)
   Genes: (POLE4 and POLE3) or (POLD1 and POLD3 and POLD2 and POLD4) or (POLA2 and POLA1) or (POLA2 and POLD1 and POLD3 and POLE2 and POLA1 and POLD2 and POLE4 and POLE3 and POLD4 and POLE) or REV3L or POLQ or POLB or POLI or RFC5 or TENT4A or POLK or POLM or POLN or POLG or POLL or POLH or POLG2

60. MAR07163, EC 3.1.11.2
   DNA + H2O → 0.3 dAMP + 0.2 dCMP + 0.2 dGMP + 0.3 dTMP + H+  (nucleus)
   Genes: (RAD1 and RAD9A) or TREX2 or TREX1

61. MAR08451, EC 2.7.4.14
   dCDP + dGDP ⇌ dCMP + dGTP  (nucleus)
   Genes: CMPK1

62. MAR08453, EC 2.7.4.14
   2 dCDP ⇌ dCMP + dCTP  (nucleus)
   Genes: CMPK1

63. MAR08455, EC 2.7.4.14
   dADP + dCDP ⇌ dATP + dCMP  (nucleus)
   Genes: CMPK1

64. MAR07870, EC 2.7.4.14
   dADP + UDP ⇌ dATP + UMP  (nucleus)
   Genes: CMPK1

65. ATP:dADP phosphotransferase, EC 2.7.4.6
   ADP + dATP ⇌ ATP + dADP  (nucleus)
   Genes: NME1 or NME2

66. MAR08470, EC 2.7.4.14
   CDP + dADP ⇌ CMP + dATP  (nucleus)
   Genes: CMPK1

67. MAR07868, EC 2.7.4.14
   GDP + UDP ⇌ GTP + UMP  (nucleus)
   Genes: CMPK1

68. MAR07872, EC 2.7.4.14
   dCDP + UDP ⇌ dCTP + UMP  (nucleus)
   Genes: CMPK1

69. ATP:dCDP phosphotransferase, EC 2.7.4.6
   ADP + dCTP ⇌ ATP + dCDP  (nucleus)
   Genes: NME1 or NME2

70. MAR08457, EC 2.7.4.14
   dCDP + UDP ⇌ dCMP + UTP  (nucleus)
   Genes: CMPK1

71. ATP:dCMP phosphotransferase, EC 2.7.4.14
   ADP + dCDP ⇌ ATP + dCMP  (nucleus)
   Genes: CMPK1

72. MAR08460, EC 2.7.4.14
   CDP + dCDP ⇌ CTP + dCMP  (nucleus)
   Genes: CMPK1

73. MAR08466, EC 2.7.4.14
   2 CDP ⇌ CMP + CTP  (nucleus)
   Genes: CMPK1

74. MAR08462, EC 2.7.4.14
   dCDP + GDP ⇌ dCMP + GTP  (nucleus)
   Genes: CMPK1

75. ATP:deoxycitidine 5'-phosphotransferase, EC 2.7.1.74
   ADP + dCMP + H+ ⇌ ATP + deoxycytidine  (nucleus)
   Genes: DCK

76. MAR08479, EC 2.7.1.74
   dCMP + H+ + UDP ⇌ deoxycytidine + UTP  (nucleus)
   Genes: DCK

77. deoxycytidine aminohydrolase, EC 3.5.4.5
   deoxycytidine + H2O → deoxyuridine + NH3  (nucleus)
   Genes: AICDA

78. ATP:UDP phosphotransferase, EC 2.7.4.6
   ADP + UTP ⇌ ATP + UDP  (nucleus)
   Genes: NME1 or NME2

79. MAR08468, EC 2.7.4.14
   CDP + UDP ⇌ CMP + UTP  (nucleus)
   Genes: CMPK1

80. MAR08472, EC 2.7.4.14
   CDP + dCDP ⇌ CMP + dCTP  (nucleus)
   Genes: CMPK1

81. MAR07874, EC 2.7.4.14
   dGDP + UDP ⇌ dGTP + UMP  (nucleus)
   Genes: CMPK1

82. ATP:dGDP phosphotransferase, EC 2.7.4.6
   ADP + dGTP ⇌ ATP + dGDP  (nucleus)
   Genes: NME1 or NME2

83. ATP:UMP phosphotransferase, EC 2.7.4.14
   ADP + UDP ⇌ ATP + UMP  (nucleus)
   Genes: CMPK1

84. ATP:CMP phosphotransferase, EC 2.7.4.14
   ADP + CDP ⇌ ATP + CMP  (nucleus)
   Genes: CMPK1

85. MAR08464, EC 2.7.4.14
   CDP + GDP ⇌ CMP + GTP  (nucleus)
   Genes: CMPK1

86. ATP:UMP phosphotransferase, EC 2.7.4.14
   ADP + UDP ⇌ ATP + UMP  (mitochondria)
   Genes: CMPK2

87. uridine 5'-monophosphate phosphohydrolase
   H2O + UMP → Pi + uridine  (mitochondria)
   Genes: NT5C2 or NT5C1A or NT5C3A or NT5C or NT5E or NT5C3B or NT5C1B or NT5M

88. ATP:dIDP phosphotransferase, EC 2.7.4.6
   ADP + dITP ⇌ ATP + dIDP  (cytosol)
   Genes: NME3 or NME4 or NME7 or NME6 or NME1 or NME2

89. MAR07879, EC 3.6.1.19
   dITP + H2O → dIMP + H+ + PPi  (cytosol)
   Genes: ITPA

90. MAR07880, EC 3.1.3.-
   dIMP + H2O → deoxyinosine + Pi  (cytosol)
   Genes: NT5C

91. ATP:dIDP phosphotransferase, EC 2.7.4.6
   ADP + dITP ⇌ ATP + dIDP  (nucleus)
   Genes: NME1 or NME2

92. ATP:GDP phosphotransferase, EC 2.7.4.6
   ADP + GTP ⇌ ATP + GDP  (nucleus)
   Genes: NME1 or NME2

93. ATP:UDP phosphotransferase, EC 2.7.4.6
   ADP + UTP ⇌ ATP + UDP  (mitochondria)
   Genes: NME3 or NME4 or NME7 or AK9 or NME6 or NME1 or NME2

94. ATP:dTDP phosphotransferase, EC 2.7.4.6
   ADP + dTTP ⇌ ATP + dTDP  (mitochondria)
   Genes: NME3 or NME4 or NME7 or AK9 or NME6 or NME1 or NME2

95. ATP:dTDP phosphotransferase, EC 2.7.4.6
   ADP + dTTP ⇌ ATP + dTDP  (nucleus)
   Genes: NME1 or NME2

96. ATP:dUDP phosphotransferase, EC 2.7.4.6
   ADP + dUTP ⇌ ATP + dUDP  (nucleus)
   Genes: NME1 or NME2

97. ATP:dCDP phosphotransferase, EC 2.7.4.6
   ADP + dCTP ⇌ ATP + dCDP  (mitochondria)
   Genes: NME3 or NME4 or NME7 or AK9 or NME6 or NME1 or NME2

98. ATP:IDP phosphotransferase, EC 2.7.4.6
   ADP + ITP ⇌ ATP + IDP  (nucleus)
   Genes: NME1 or NME2

99. ATP:dIDP phosphotransferase, EC 2.7.4.6
   ADP + dITP ⇌ ATP + dIDP  (mitochondria)
   Genes: NME3 or NME4 or NME7 or AK9 or NME6 or NME1 or NME2

100. ATP:IDP phosphotransferase, EC 2.7.4.6
   ADP + ITP ⇌ ATP + IDP  (mitochondria)
   Genes: NME3 or NME4 or NME7 or AK9 or NME6 or NME1 or NME2

101. Guanosine 3',5'-cyclic phosphate 5'-nucleotidohydrolase, EC 3.1.4.35
   cGMP + H2O → GMP + H+  (nucleus)
   Genes: PDE4A or PDE8A or PDE6C or PDE4C or PDE10A or PDE8B or PDE4D or PDE1A or PDE1B or PDE11A or PDE6A or PDE6B or PDE5A or PDE6H or PDE3B or PDE1C or PDE9A or PDE7B or PDE3A or PDE4B or PDE6G or PDE2A or PDE7A

102. Guanosine 3',5'-cyclic phosphate 5'-nucleotidohydrolase, EC 3.1.4.17
   cGMP + H2O → GMP + H+  (Golgi apparatus)
   Genes: PDE4A or PDE8A or PDE6C or PDE4C or PDE10A or PDE8B or PDE4D or PDE1A or PDE1B or PDE11A or PDE6A or PDE6B or PDE5A or PDE6H or PDE3B or PDE1C or PDE9A or PDE7B or PDE3A or PDE4B or PDE6G or PDE2A or PDE7A

103. adenosine 3',5'-phosphate 5'-nucleotidohydrolase, EC 3.1.4.17
   cAMP + H2O → AMP + H+  (Golgi apparatus)
   Genes: PDE4A or PDE8A or PDE6C or PDE4C or PDE10A or PDE8B or PDE4D or PDE1A or PDE1B or PDE11A or PDE6A or PDE6B or PDE5A or PDE6H or PDE3B or PDE1C or PDE9A or PDE7B or PDE3A or PDE4B or PDE6G or PDE2A or PDE7A

104. ADP-glucose glucose-1-phosphohydrolase, EC 3.6.1.13
   ADP-glucose + H2O → AMP + glucose-1-phosphate + 2 H+  (cytosol)
   Genes: NUDT5 or ADPRM or NUDT9

105. ADPmannose sugarphosphohydrolase, EC 3.6.1.13
   ADP-mannose + H2O → AMP + 2 H+ + mannose-1-phosphate  (cytosol)
   Genes: NUDT5 or ADPRM or NUDT9

106. ATP:cytidine 5'-phosphotransferase
   ATP + cytidine → ADP + CMP + H+  (mitochondria)
   Genes: UCK1 or UCK2 or UCKL1

107. Cytidine aminohydrolase, EC 3.5.4.5
   cytidine + H2O → NH3 + uridine  (nucleus)
   Genes: AICDA

108. deoxyadenosine aminohydrolase, EC 3.5.4.4
   deoxyadenosine + H2O → deoxyinosine + NH3  (extracellular)
   Genes: ADA

109. ATP diphosphohydrolase (phosphate-forming), EC 3.6.1.5, 3.6.1.6, 3.6.1.42
   ATP + 2 H2O → AMP + 2 H+ + 2 Pi  (extracellular)
   Genes: ENTPD2 or ENTPD1 or ENTPD3 or CANT1 or ENTPD5 or ENTPD8 or ENTPD4 or ENTPD6

110. ATP:deoxycitidine 5'-phosphotransferase
   ADP + dCMP + H+ ⇌ ATP + deoxycytidine  (mitochondria)
   Genes: DCK

111. NADPH:oxidized-thioredoxin oxidoreductase, EC 1.8.1.9
   H+ + NADPH + oxidized thioredoxin → NADP+ + thioredoxin  (mitochondria)
   Genes: TXNRD2
   Evidence: PMID 5553404, 5671058

112. dUTP nucleotidohydrolase, EC 3.6.1.23
   dUTP + H2O → dUMP + H+ + PPi  (nucleus)
   Genes: DUT

113. ATP:inosine 5'-phosphotransferase
   ATP + inosine → ADP + H+ + IMP  (mitochondria)

114. UDP phosphohydrolase, EC 3.6.1.6
   H2O + UDP → H+ + Pi + UMP  (Golgi apparatus)
   Genes: CANT1 or ENTPD4 or ENTPD6

115. adenosine:phosphate alpha-D-ribosyltransferase, EC 2.4.2.1
   adenosine + Pi ⇌ adenine + ribose-1-phosphate  (cytosol)
   Genes: PNP

116. uridine 5'-monophosphate phosphohydrolase, EC 3.1.3.5
   H2O + UMP → Pi + uridine  (extracellular)
   Genes: NT5C3A or NT5E

117. XTP pyrophosphohydrolase, EC 3.6.1.19
   H2O + XTP → H+ + PPi + xanthosine-5-phosphate  (cytosol)
   Genes: ITPA

118. Inosine 5'-triphosphate pyrophosphohydrolase, EC 3.6.1.19
   H2O + ITP → H+ + IMP + PPi  (cytosol)
   Genes: ITPA

119. 2'-deoxycytidine 5'-monophosphate phosphohydrolase, EC 3.1.3.2
   dCMP + H2O → deoxycytidine + Pi  (lysosome)
   Genes: ACP2

120. 2'-deoxyadenosine 5'-monophosphate phosphohydrolase, EC 3.1.3.2
   dAMP + H2O → deoxyadenosine + Pi  (lysosome)
   Genes: ACP2

121. 2'-deoxyguanosine 5'-monophosphate phosphohydrolase, EC 3.1.3.2
   dGMP + H2O → deoxyguanosine + Pi  (lysosome)
   Genes: ACP2

122. ADPribose Diphosphatase, Mitochondrial, EC 3.6.1.13
   H2O + ADP-ribose → AMP + 2 H+ + ribose-5-phosphate  (mitochondria)
   Genes: NUDT9
   Evidence: PMID 12427752, 12948489, 15347676

123. ATP:dUMP phosphotransferase, EC 2.7.4.4, 2.7.4.9
   ATP + dUMP → ADP + dUDP  (mitochondria)
   Genes: DTYMK
   Evidence: PMID 13363863

124. ATP:deoxyuridine 5'-phosphotransferase, EC 2.7.1.21
   ATP + deoxyuridine → ADP + dUMP + H+  (mitochondria)
   Genes: TK2

125. 2'-deoxyuridine 5'-monophosphate phosphohydrolase, EC 3.1.3.-
   dUMP + H2O → deoxyuridine + Pi  (mitochondria)
   Genes: NT5C or NT5M

Subsystem: Nucleotide metabolism